One subsystem of SRR9206178.asm1 (Gibbons-Lab/2021_microbiome_course_data), a genome-scale metabolic model of an organism or community that the file does not name: 22 reactions and 19 genes.
The model file names no subsystems; reactions are grouped by the subsystem or pathway that their identifiers have in BiGG, VMH, KEGG or MetaCyc, so a group may be only a fragment of its pathway.

reaction | equation | compartment | EC | gene rule | PMID
L 3 aminoisobutyrate transaminase | L-Alanine + (S)-Methylmalonate semialdehyde ⇌ L-3-Amino-isobutanoate + Pyruvate | cytosol | - | k141_51_52 | -
2-aceto-2-hydroxybutanoate synthase | 2-Oxobutanoate + H+ + Pyruvate → (S)-2-Aceto-2-hydroxybutanoate + CO2 | cytosol | 2.2.1.6 | k141_33_42 or k141_58_296 or (k141_17_115 and k141_33_42) or (k141_17_115 and k141_58_296) | -
Ketol-acid reductoisomerase (2-Acetolactate) | (S)-2-Aceto-2-hydroxybutanoate + H+ + NADPH ⇌ (R)-2,3-Dihydroxy-3-methylpentanoate + NADP+ | cytosol | 1.1.1.86 | k141_58_292 | -
Dihydroxy-acid dehydratase (2,3-dihydroxy-3-methylpentanoate) | (R)-2,3-Dihydroxy-3-methylpentanoate → (S)-3-Methyl-2-oxopentanoate + H2O | cytosol | 4.2.1.9 | k141_58_297 | -
Isoleucine transaminase | 2-Oxoglutarate + L-Isoleucine ⇌ (S)-3-Methyl-2-oxopentanoate + L-Glutamate | cytosol | 2.6.1.42 | k141_41_129 | -
Leucine transaminase | 2-Oxoglutarate + L-Leucine ⇌ 4-Methyl-2-oxopentanoate + L-Glutamate | cytosol | 2.6.1.42, 2.6.1.6, 2.6.1.67 | k141_41_129 | -
Valine transaminase | 2-Oxoglutarate + L-Valine ⇌ 3-Methyl-2-oxobutanoate + L-Glutamate | cytosol | 2.6.1.42, 2.6.1.6 | k141_30_367 or k141_41_129 | -
2-isopropylmalate synthase | 3-Methyl-2-oxobutanoate + Acetyl-CoA + H2O → 3-Carboxy-3-hydroxy-4-methylpentanoate + CoA + H+ | cytosol | 2.3.3.13 | k141_33_92 or k141_33_96 | -
2-isopropylmalate hydratase | 2-Isopropylmaleate + H2O ⇌ 3-Carboxy-3-hydroxy-4-methylpentanoate | cytosol | 4.2.1.33 | k141_33_93 or k141_33_95 or (k141_33_93 and k141_33_95) | -
Acetolactate synthase | H+ + 2 Pyruvate → (S)-2-Acetolactate + CO2 | cytosol | 2.2.1.6 | k141_33_42 or k141_58_296 or (k141_17_115 and k141_33_42) or (k141_17_115 and k141_58_296) | -
Ketol-acid reductoisomerase (2,3-dihydroxy-3-methylbutanoate) | (R)-2,3-Dihydroxy-3-methylbutanoate + NADP+ ⇌ (S)-2-Acetolactate + H+ + NADPH | cytosol | 1.1.1.383, 1.1.1.86 | k141_58_292 | -
3-hydroxyisobutyryl-CoA hydrolase | (S)-3-Hydroxyisobutyryl-CoA + H2O → 3-Hydroxy-2-methylpropanoate + CoA + H+ | cytosol | 3.1.2.4 | - | -
Acyl CoA dehydrogenase  isobutyryl CoA | 2 Isobutyryl-CoA + O2 → 2 2-Methylprop-2-enoyl-CoA + 2 H2O | cytosol | 1.3.99.2 | k141_33_28 | -
Dihydroxy-acid dehydratase (2,3-dihydroxy-3-methylbutanoate) | (R)-2,3-Dihydroxy-3-methylbutanoate → 3-Methyl-2-oxobutanoate + H2O | cytosol | 4.2.1.9 | k141_58_297 | -
IBHH | 2 methylbutyraldehyde + NADH ⇌ H+ + Isobutanol + NAD+ | cytosol | - | k141_13_92 | -
3-isopropylmalate dehydrogenase | 3-Carboxy-2-hydroxy-4-methylpentanoate + NAD+ → 3-Carboxy-4-methyl-2-oxopentanoate + H+ + NADH | cytosol | 1.1.1.85 | k141_33_91 or k141_58_288 | -
2-Oxo-4-methyl-3-carboxypentanoate decarboxylation | 3-Carboxy-4-methyl-2-oxopentanoate + H+ → 4-Methyl-2-oxopentanoate + CO2 | cytosol | 1.1.1.85 | k141_33_91 or k141_58_288 (can also be spontaneous) | -
3-isopropylmalate dehydratase | 3-Carboxy-2-hydroxy-4-methylpentanoate ⇌ 2-Isopropylmaleate + H2O | cytosol | 4.2.1.33 | k141_33_93 or k141_33_95 or (k141_33_93 and k141_33_95) | -
Isovaleryl CoA synthetase | 3-Methylbutanoic acid + ATP + CoA → AMP + Isovaleryl-CoA + Diphosphate | cytosol | - | k141_23_51 | -
Methylmalonate semialdehyde dehydrogenase | 2-Methyl-3-oxopropanoate + CoA + NAD+ → CO2 + NADH + Propanoyl-CoA | cytosol | 1.2.1.27 | - | -
L-threonine deaminase | L-Threonine → 2-Oxobutanoate + Ammonium | cytosol | 4.3.1.19 | k141_17_78 or k141_29_194 or k141_58_296 | -
Isoleucine biosynthesi step i | 2-Oxobutanoate + Hydroxy ethyl Thiamin diphosphate → (S)-2-Aceto-2-hydroxybutanoate + Thiamine diphosphate | cytosol | - | k141_58_296 | -

Genes: k141_51_52, k141_33_42, k141_58_296, k141_17_115, k141_33_28, k141_58_297, k141_13_92, k141_41_129, k141_33_91, k141_58_288, k141_33_93, k141_33_95, k141_33_92, k141_33_96, k141_23_51, k141_58_292, k141_17_78, k141_29_194, k141_30_367

Subsystem: Valine, leucine, and isoleucine metabolism